AGORA2 Escherichia coli EC1866: Purine synthesis
Organism: Escherichia coli EC1866
13 reactions and 13 genes.

reaction | equation | compartment | EC | gene rule | PMID
ADSL1r: adenylsuccinate lyase | N6-(1,2-Dicarboxyethyl)-AMP <=> AMP + Fumarate | cytosol | 4.3.2.2 | (ECEC1866_RS19150 or WP_000423729.1) or (ECEC1866_RS19150 or WP_000423729.1) | -
ADSL2r: adenylosuccinate lyase | (S)-2-[5-Amino-1-(5-phospho-D-ribosyl)imidazole-4-carboxamido]succinate <=> 5-Amino-1-(5-Phospho-D-ribosyl)imidazole-4-carboxamide + Fumarate | cytosol | 4.3.2.2 | (ECEC1866_RS19150 or WP_000423729.1) or (WP_000423729.1 or ECEC1866_RS19150) | -
AICART: Phosphoribosylaminoimidazolecarboxamide Formyltransferase | 10-Formyltetrahydrofolate + 5-Amino-1-(5-Phospho-D-ribosyl)imidazole-4-carboxamide <=> 5-Formamido-1-(5-phospho-D-ribosyl)imidazole-4-carboxamide + 5,6,7,8-Tetrahydrofolate | cytosol | 2.1.2.3 | 1005551.3.4769_12.peg | -
IMPC: IMP Cyclohydrolase | H2O + IMP <=> 5-Formamido-1-(5-phospho-D-ribosyl)imidazole-4-carboxamide | cytosol | 2.1.2.3, 3.5.4.10 | 1005551.3.4769_12.peg | -
GLUPRT: Glutamine Phosphoribosyldiphosphate Amidotransferase | L-glutamine + H2O + 5-Phospho-alpha-D-ribose 1-diphosphate => L-glutamate + Diphosphate + 5-Phospho-beta-D-ribosylamine | cytosol | 2.4.2.14 | 1005551.3.2818.peg | -
PRAGS: phosphoribosylglycinamide synthetase | ATP + Glycine + 5-Phospho-beta-D-ribosylamine => ADP + N1-(5-Phospho-D-ribosyl)glycinamide + H+ + phosphate | cytosol | 6.3.4.13 | 1005551.3.4768.peg | -
GARFTi: phosphoribosylglycinamide formyltransferase, irreversible | 10-Formyltetrahydrofolate + N1-(5-Phospho-D-ribosyl)glycinamide => N2-Formyl-N1-(5-phospho-D-ribosyl)glycinamide + H+ + 5,6,7,8-Tetrahydrofolate | cytosol | 2.1.2.2 | 1005551.3.3098_3.peg | -
PRFGS: Phosphoribosylformylglycinamidine Synthase | ATP + N2-Formyl-N1-(5-phospho-D-ribosyl)glycinamide + L-glutamine + H2O => ADP + 2-(Formamido)-N1-(5-phospho-D-ribosyl)acetamidine + L-glutamate + H+ + phosphate | cytosol | 6.3.5.3 | 1005551.3.3166_5_6.peg or 1005551.3.3166_5_6.peg | -
PRAIS: phosphoribosylaminoimidazole synthase | ATP + 2-(Formamido)-N1-(5-phospho-D-ribosyl)acetamidine => ADP + 5-amino-1-(5-phospho-D-ribosyl)imidazole + 2 H+ + phosphate | cytosol | 6.3.3.1 | 1005551.3.3097_8.peg | -
AIRC4: Phosphoribosylaminoimidazole carboxylase | 5-amino-1-(5-phospho-D-ribosyl)imidazole + ATP + Bicarbonate => 5-amino-1-(5-phospho-D-ribosyl)imidazole-4-carboxylate + ADP + H+ + phosphate | cytosol | 4.1.1.21 | 1005551.3.400_15.peg | -
PRASCSi: phosphoribosylaminoimidazolesuccinocarboxamide synthase | 5-amino-1-(5-phospho-D-ribosyl)imidazole-4-carboxylate + L-aspartate + ATP => (S)-2-[5-Amino-1-(5-phospho-D-ribosyl)imidazole-4-carboxamido]succinate + ADP + H+ + phosphate | cytosol | 6.3.2.6 | 1005551.3.3074_10.peg | -
GART: GAR transformylase-T | ATP + Formate + N1-(5-Phospho-D-ribosyl)glycinamide => ADP + N2-Formyl-N1-(5-phospho-D-ribosyl)glycinamide + H+ + phosphate | cytosol | 2.1.2.- | ECEC1866_RS15230 or WP_000173471.1 | -
INSK: Insosine Kinase | ATP + Inosine => ADP + H+ + IMP | cytosol | 2.7.1.73 | ECEC1866_RS23770 | -

Genes: ECEC1866_RS19150, WP_000423729.1, 1005551.3.4769_12.peg, 1005551.3.400_15.peg, 1005551.3.3098_3.peg, ECEC1866_RS15230, WP_000173471.1, 1005551.3.2818.peg, ECEC1866_RS23770, 1005551.3.4768.peg, 1005551.3.3097_8.peg, 1005551.3.3074_10.peg, 1005551.3.3166_5_6.peg